Pathway: Glyoxylate and dicarboxylate metabolism - Corynebacterium glutamicum MB001
KEGG pathway cgm00630
Organism: Corynebacterium glutamicum MB001 (Prokaryotes > Bacteria > Actinomycetota > Corynebacterium)
Projected from a reference pathway through KEGG orthologs, so not all of it need apply to this organism.
Class: Metabolism > Carbohydrate metabolism

## Glyoxylate cycle (module M00012, complete in this genome)
Step 1: Acetyl-CoA + Oxaloacetate <=> Citrate. Citrate + CoA <=> Acetyl-CoA + H2O + Oxaloacetate (R00351, EC 2.3.3.1, 2.3.3.5). Catalysed by citrate synthase: gltA (cgp_0949); 2-methylcitrate synthase: prpC2 (cgp_0762), prpC1 (cgp_0798).
Step 2: Citrate <=> cis-Aconitate. Citrate <=> cis-Aconitate + H2O (R01325, EC 4.2.1.3). Catalysed by aconitate hydratase A / 2-methylisocitrate dehydratase: acn (cgp_1737).
Step 3: cis-Aconitate <=> Isocitrate. Isocitrate <=> cis-Aconitate + H2O (R01900, EC 4.2.1.3). Catalysed by aconitate hydratase A / 2-methylisocitrate dehydratase: acn.
Step 4: Isocitrate => Glyoxylate. Isocitrate <=> Succinate + Glyoxylate (R00479, EC 4.1.3.1). Catalysed by isocitrate/methylisocitrate lyase: cgp_0127, aceA (cgp_2560).
Step 5: Acetyl-CoA + Glyoxylate <=> (S)-Malate. (S)-Malate + CoA <=> Acetyl-CoA + H2O + Glyoxylate (R00472, EC 2.3.3.9). Catalysed by malate synthase: aceB (cgp_2559).
Step 6: (S)-Malate <=> Oxaloacetate. (S)-Malate + NAD+ <=> Oxaloacetate + NADH + H+ (R00342, EC 1.1.1.37). Catalysed by malate dehydrogenase: mdh (cgp_2613).

## Propanoyl-CoA metabolism, propanoyl-CoA => succinyl-CoA (module M00741, complete in this genome)
Step 1: Propanoyl-CoA => (S)-Methylmalonyl-CoA. ATP + Propanoyl-CoA + HCO3- <=> ADP + Orthophosphate + (S)-Methylmalonyl-CoA (R01859, EC 6.4.1.3). Catalysed by acetyl-CoA/propionyl-CoA/long-chain acyl-CoA carboxylase, biotin carboxylase, biotin carboxyl carrier protein: accBC (cgp_0802); propionyl-CoA/long-chain acyl-CoA carboxylase carboxyl transferase subunit: cgp_0811, dtsR1 (cgp_0812); acyl-CoA carboxylase epsilon subunit: cgp_0810.
Step 2: (S)-Methylmalonyl-CoA => (R)-Methylmalonyl-CoA. (R)-Methylmalonyl-CoA <=> (S)-Methylmalonyl-CoA (R02765, EC 5.1.99.1). Catalysed by methylmalonyl-CoA/ethylmalonyl-CoA epimerase: cgp_1373.
Step 3: (R)-Methylmalonyl-CoA <=> Succinyl-CoA (R00833, EC 5.4.99.2). Catalysed by methylmalonyl-CoA mutase: mcmB (cgp_1725), mcmA (cgp_1726).

## Further reactions
- Acetyl-CoA => Acetoacetyl-CoA. 2 Acetyl-CoA <=> CoA + Acetoacetyl-CoA (R00238, EC 2.3.1.9). Catalysed by acetyl-CoA C-acetyltransferase: pcaF (cgp_2625).
- (2S)-Ethylmalonyl-CoA <=> (2R)-Ethylmalonyl-CoA (R09979, EC 5.1.99.1). Catalysed by methylmalonyl-CoA/ethylmalonyl-CoA epimerase: cgp_1373.
- 2-Phosphoglycolate => Glycolate. 2-Phosphoglycolate + H2O <=> Glycolate + Orthophosphate (R01334, EC 3.1.3.18). Catalysed by phosphoglycolate phosphatase: pgp2 (cgp_2458).
- Hydrogen peroxide => Oxygen. 2 Hydrogen peroxide <=> Oxygen + 2 H2O (R00009, EC 1.11.1.6). Catalysed by catalase: katA (cgp_0310).
- Glycine => L-Serine. 5,10-Methylenetetrahydrofolate + Glycine + H2O <=> Tetrahydrofolate + L-Serine (R00945, EC 2.1.2.1). Catalysed by glycine hydroxymethyltransferase: glyA (cgp_1133).
- Glycine => Ammonia. Glycine + Tetrahydrofolate + NAD+ <=> 5,10-Methylenetetrahydrofolate + Ammonia + CO2 + NADH + H+ (R01221, EC 1.4.1.27). Catalysed by dihydrolipoyl dehydrogenase: lpd (cgp_0441).
- 2-Oxoglutarate + Glyoxylate => 2-Hydroxy-3-oxoadipate. 2-Hydroxy-3-oxoadipate + CO2 <=> 2-Oxoglutarate + Glyoxylate (R00474, EC 2.2.1.5). Catalysed by multifunctional 2-oxoglutarate metabolism enzyme: odhA (cgp_1280).
- L-Glutamate => L-Glutamine. ATP + L-Glutamate + Ammonia <=> ADP + Orthophosphate + L-Glutamine (R00253, EC 6.3.1.2). Catalysed by glutamine synthetase: glnA (cgp_2429), glnA2 (cgp_2447).
- Hydroxypyruvate <=> 2-Hydroxy-3-oxopropanoate (R01394, EC 5.3.1.22). Catalysed by hydroxypyruvate isomerase: gip (cgp_2312).
- D-Glycerate => 2-Phospho-D-glycerate. D-Glycerate + ATP <=> 2-Phospho-D-glycerate + ADP (R08572, EC 2.7.1.165). Catalysed by glycerate 2-kinase: glxK (cgp_2282).
- N-Formylderivatives => Formate. 10-Formyltetrahydrofolate + H2O <=> Formate + Tetrahydrofolate (R00944, EC 3.5.1.10). Catalysed by formyltetrahydrofolate deformylase: purU (cgp_0457).

## Modules complete in this genome
- Glyoxylate cycle (M00012)
- Propanoyl-CoA metabolism, propanoyl-CoA => succinyl-CoA (M00741)
